Anaplerotic Reactions in Bacteroides cellulosilyticus WH2
Subsystem of EMBL GEMs Bacteroides cellulosilyticus WH2, a genome-scale metabolic model of Bacteroides cellulosilyticus WH2. It holds 4 reactions and 5 genes.
The model file names no subsystems; reactions are grouped by the subsystem or pathway that their identifiers have in BiGG, VMH, KEGG or MetaCyc, so a group may be only a fragment of its pathway.

- L-Malate + Nicotinamide adenine dinucleotide phosphate → CO2 + Nicotinamide adenine dinucleotide phosphate - reduced + Pyruvate in the cytosol. Malic enzyme (NADP) (EC 1.1.1.40), encoded by WP_029428278.1.
- H2O + Diphosphate → H+ + 2 Phosphate in the cytosol. Inorganic diphosphatase (EC 3.6.1.1), encoded by mazG [WP_007212922_1] or surE [WP_022209045_1] or INE78_RS18745 [WP_029428145_1].
- H2O + Inorganic triphosphate → H+ + Phosphate + Diphosphate in the cytosol. Inorganic triphosphatase (EC 3.6.1.25), encoded by surE [WP_022209045_1] or INE78_RS18745 [WP_029428145_1].
- ATP + Oxaloacetate → ADP + CO2 + Phosphoenolpyruvate in the cytosol. Phosphoenolpyruvate carboxykinase (EC 4.1.1.49), encoded by WP_007211828.1.